Pentose phosphate pathway in Acinetobacter haemolyticus CIP 64 3
Subsystem of AGORA2 Acinetobacter haemolyticus CIP 64 3, a genome-scale metabolic model of Acinetobacter haemolyticus CIP 64 3, version 2.01. It holds 16 reactions and 14 genes.

reaction | equation | compartment | EC | gene rule | PMID
Deoxyribokinase | ATP + 2-deoxy-D-ribose => 2-deoxy-D-ribose 5-phosphate(2-) + ADP + H+ | cytosol | 2.7.1.15 | F927_RS00545 | -
2-Deoxy-D-Ribose 1-Phosphate 1, 5-Phosphomutase Ec:5.4.2.7 | 2-Deoxy-D-ribose 1-phosphate <=> 2-deoxy-D-ribose 5-phosphate(2-) | cytosol | 5.4.2.7 | F927_RS11540 | -
Sedoheptulose 1,7-bisphosphate D-glyceraldehyde-3-phosphate-lyase | Sedoheptulose 1,7-bisphosphate <=> Dihydroxyacetone phosphate + D-Erythrose 4-phosphate | cytosol | 4.1.2.13 | F927_RS00210 | -
Transaldolase | Glyceraldehyde 3-phosphate + Sedoheptulose 7-phosphate <=> D-Erythrose 4-phosphate + D-Fructose 6-phosphate | cytosol | 2.2.1.2 | 1217659.3.2253_41.peg | -
Transketolase | D-Erythrose 4-phosphate + D-xylulose 5-phosphate(2-) <=> D-Fructose 6-phosphate + Glyceraldehyde 3-phosphate | cytosol | 2.2.1.1 | 1217659.3.1361_42.peg | -
D-xylulose-5-phosphate:thiamin diphosphate glycolaldehydetransferase | H+ + Thiamine diphosphate + D-xylulose 5-phosphate(2-) <=> alpha,beta-Dihydroxyethyl-ThDP + Glyceraldehyde 3-phosphate | cytosol | - | WP_005086880.1 | -
Transketolase | alpha-D-Ribose 5-phosphate + D-xylulose 5-phosphate(2-) <=> Glyceraldehyde 3-phosphate + Sedoheptulose 7-phosphate | cytosol | 2.2.1.1 | 1217659.3.1361_42.peg | -
Glucose dehydrogenase (ubiquinone-8 as acceptor), periplasmatic | D-glucose [periplasm] + H2O [periplasm] + Ubiquinone-8 [cytosol] => D-gluconate [periplasm] + H+ [periplasm] + Ubiquinol-8 [cytosol] | several | - | - | -
beta-D-Glucose:quinone 1-oxoreductase (menaquinone) | beta D-glucose + Menaquinone 8 <=> Gluconolactone + Menaquinol 8 | cytosol | - | 1217659.3.2501_17.peg | -
beta-D-Glucose:quinone 1-oxoreductase (ubiquinone), irreversible | beta D-glucose + Ubiquinone-8 => Gluconolactone + Ubiquinol-8 | cytosol | - | 1217659.3.2501_17.peg | -
Phosphopentomutase | alpha-D-Ribose 1-phosphate <=> alpha-D-Ribose 5-phosphate | cytosol | 5.4.2.-, 5.4.2.2, 5.4.2.7 | F927_RS11540 | -
Phosphoribosylpyrophosphate Synthetase | ATP + alpha-D-Ribose 5-phosphate <=> AMP + H+ + 5-Phospho-alpha-D-ribose 1-diphosphate | cytosol | 2.7.6.1 | F927_RS03495 or DS737_RS11940 | -
Ribose-5-Phosphate Isomerase | alpha-D-Ribose 5-phosphate <=> D-ribulose 5-phosphate(2-) | cytosol | 5.3.1.6 | 1217659.3.1072_39.peg | -
Ribulose 5-Phosphate 3-Epimerase | D-ribulose 5-phosphate(2-) <=> D-xylulose 5-phosphate(2-) | cytosol | 5.1.3.1 | WP_005081297.1 or F927_RS02830 | -
Ribokinase | ATP + D-ribose => ADP + H+ + alpha-D-Ribose 5-phosphate | cytosol | 2.7.1.15 | F927_RS00545 | -
D-Ribulokinase | ATP + D-ribulose => ADP + H+ + D-ribulose 5-phosphate(2-) | cytosol | 2.7.1.47 | WP_005082661.1 or F927_RS06340 | -